EMBL GEMs Pseudomonas alcaligenes NEB 585: Folate Metabolism
Organism: Pseudomonas alcaligenes NEB 585
8 reactions and 10 genes.
The model file names no subsystems; reactions are grouped by the subsystem or pathway that their identifiers have in BiGG, VMH, KEGG or MetaCyc, so a group may be only a fragment of its pathway.

- Glycolaldehyde + H2O + Nicotinamide adenine dinucleotide -> Glycolate + 2 H+ + Nicotinamide adenine dinucleotide - reduced in the cytosol. Glycolaldehyde dehydrogenase (EC 1.2.1.21), no gene assigned.
- ATP + 2 Amino 4 hydroxy 6 hydroxymethyl 7 8 dihydropteridine -> AMP + H+ + 2 Amino 4 hydroxy 6 hydroxymethyl 7 8 dihydropteridine diphosphate in the cytosol. 2-amino-4-hydroxy-6-hydroxymethyldihydropteridine diphosphokinase, encoded by WP_061905271.1 or WP_061905558.1.
- 4-Aminobenzoate + 2 Amino 4 hydroxy 6 hydroxymethyl 7 8 dihydropteridine diphosphate -> Dihydropteroate + Diphosphate in the cytosol. Dihydropteroate synthase (EC 2.5.1.15), encoded by WP_061905285.1.
- 10-Formyltetrahydrofolate + H2O -> Formate + H+ + 5,6,7,8-Tetrahydrofolate in the cytosol. Formyltetrahydrofolate deformylase (EC 3.5.1.10), encoded by WP_061905112.1.
- Glycine + Nicotinamide adenine dinucleotide + 5,6,7,8-Tetrahydrofolate -> CO2 + 5,10-Methylenetetrahydrofolate + Nicotinamide adenine dinucleotide - reduced + Ammonium in the cytosol. Glycine Cleavage System (EC 2.1.2.10), encoded by WP_021699800.1 and WP_061903036.1 and WP_061903037.1 and WP_061903038.1.
- 5,10-Methylenetetrahydrofolate + Nicotinamide adenine dinucleotide phosphate <-> 5,10-Methenyltetrahydrofolate + Nicotinamide adenine dinucleotide phosphate - reduced in the cytosol. Methylenetetrahydrofolate dehydrogenase (NADP) (EC 1.5.1.5), encoded by WP_021699595.1.
- H2O + 5,10-Methenyltetrahydrofolate <-> 10-Formyltetrahydrofolate + H+ in the cytosol. Methenyltetrahydrofolate cyclohydrolase (EC 3.5.4.9), encoded by WP_021699595.1.
- 2 H+ + 5,10-Methylenetetrahydrofolate + Nicotinamide adenine dinucleotide phosphate - reduced -> 5-Methyltetrahydrofolate + Nicotinamide adenine dinucleotide phosphate in the cytosol. 5 10 methylenetetrahydrofolatereductase  NADPH (EC 1.5.1.20), encoded by WP_061903089.1.